Peptide metabolism in Escherichia coli KTE79
Subsystem of AGORA2 Escherichia coli KTE79, a genome-scale metabolic model of Escherichia coli KTE79, version 2.01. It holds 18 reactions and 10 genes.

reaction | equation | compartment | EC | gene rule | PMID
Hydrolysis of L-alanyl-L-aspartate | L-alanyl-L-aspartate + Water <=> L-alanine + L-aspartate | cytosol | 3.4.11.23 | (WP_001018194.1 or A1UU_RS11815) or A1UU_RS13470 or A1UU_RS01015 or A1UU_RS08095 or A1UU_RS11210 or A1UU_RS08615 or (WP_000133560.1 or A1UU_RS00360) or (A1UU_RS13330 or A1UU_RS08615) | -
Hydrolysis of L-alanyl-L-glutamine | L-alanyl-L-glutamine + Water <=> L-alanine + L-glutamine | cytosol | 3.4.11.23 | (A1UU_RS11815 or WP_001018194.1) or A1UU_RS13470 or A1UU_RS01015 or A1UU_RS08095 or A1UU_RS11210 or A1UU_RS08615 or (WP_000133560.1 or A1UU_RS00360) or (A1UU_RS13330 or A1UU_RS08615) | -
Hydrolysis of L-alanyl-L-glutamate | L-alanyl-L-glutamate + Water <=> L-alanine + L-glutamate | cytosol | 3.4.11.23 | (A1UU_RS11815 or WP_001018194.1) or A1UU_RS13470 or A1UU_RS01015 or A1UU_RS08095 or A1UU_RS11210 or A1UU_RS08615 or (WP_000133560.1 or A1UU_RS00360) or (A1UU_RS08615 or A1UU_RS13330) | -
Hydrolysis of L-alanylglycine | L-alanylglycine + Water <=> L-alanine + Glycine | cytosol | 3.4.11.23 | (WP_001018194.1 or A1UU_RS11815) or A1UU_RS13470 or A1UU_RS01015 or A1UU_RS08095 or A1UU_RS11210 or A1UU_RS08615 or (WP_000133560.1 or A1UU_RS00360) or (A1UU_RS13330 or A1UU_RS08615) | -
Hydrolysis of L-alanyl-L-histidine | L-alanyl-L-histidine + Water <=> L-alanine + L-histidine | cytosol | 3.4.11.23 | (WP_001018194.1 or A1UU_RS11815) or A1UU_RS13470 or A1UU_RS01015 or A1UU_RS08095 or A1UU_RS11210 or A1UU_RS08615 or (A1UU_RS00360 or WP_000133560.1) or (A1UU_RS13330 or A1UU_RS08615) | -
Hydrolysis of L-alanyl-L-leucine | L-alanyl-L-leucine + Water <=> L-alanine + L-leucine | cytosol | 3.4.11.23 | (A1UU_RS11815 or WP_001018194.1) or A1UU_RS13470 or A1UU_RS01015 or A1UU_RS08095 or A1UU_RS11210 or A1UU_RS08615 or (WP_000133560.1 or A1UU_RS00360) or (A1UU_RS08615 or A1UU_RS13330) | -
Hydrolysis of L-alanyl-L-threonine | L-alanyl-L-threonine + Water <=> L-alanine + L-threonine | cytosol | 3.4.11.23 | (A1UU_RS11815 or WP_001018194.1) or A1UU_RS13470 or A1UU_RS01015 or A1UU_RS08095 or A1UU_RS11210 or A1UU_RS08615 or (WP_000133560.1 or A1UU_RS00360) or (A1UU_RS13330 or A1UU_RS08615) | -
Hydrolysis of L-methionyl-L-alanine | Water + L-methionyl-L-alanine <=> L-alanine + L-methionine | cytosol | 3.4.11.23 | (A1UU_RS11815 or WP_001018194.1) or A1UU_RS13470 or A1UU_RS01015 or A1UU_RS08095 or A1UU_RS11210 or A1UU_RS08615 or (WP_000133560.1 or A1UU_RS00360) or (A1UU_RS08615 or A1UU_RS13330) | -
Hydrolysis of Glycyl-L-methionine | Glycyl-L-methionine + Water <=> Glycine + L-methionine | cytosol | 3.4.11.23 | (WP_001018194.1 or A1UU_RS11815) or A1UU_RS13470 or A1UU_RS01015 or A1UU_RS08095 or A1UU_RS11210 or A1UU_RS08615 or (A1UU_RS00360 or WP_000133560.1) or (A1UU_RS08615 or A1UU_RS13330) | -
Hydrolysis of Glycyl-L-asparagine | Glycyl-L-asparagine + Water <=> L-asparagine + Glycine | cytosol | 3.4.11.23 | (WP_001018194.1 or A1UU_RS11815) or A1UU_RS13470 or A1UU_RS01015 or A1UU_RS08095 or A1UU_RS11210 or A1UU_RS08615 or (WP_000133560.1 or A1UU_RS00360) or (A1UU_RS13330 or A1UU_RS08615) | -
Hydrolysis of Glycyl-L-aspartate | Glycyl-L-aspartate + Water <=> L-aspartate + Glycine | cytosol | 3.4.11.23 | (A1UU_RS11815 or WP_001018194.1) or A1UU_RS13470 or A1UU_RS01015 or A1UU_RS08095 or A1UU_RS11210 or A1UU_RS08615 or (A1UU_RS00360 or WP_000133560.1) or (A1UU_RS08615 or A1UU_RS13330) | -
Hydrolysis of Glycyl-L-glutamine | Glycyl-L-glutamine + Water <=> L-glutamine + Glycine | cytosol | 3.4.11.23 | (WP_001018194.1 or A1UU_RS11815) or A1UU_RS13470 or A1UU_RS01015 or A1UU_RS08095 or A1UU_RS11210 or A1UU_RS08615 or (WP_000133560.1 or A1UU_RS00360) or (A1UU_RS13330 or A1UU_RS08615) | -
Hydrolysis of Glycyl-L-glutamate | Glycyl-L-glutamate + Water <=> L-glutamate + Glycine | cytosol | 3.4.11.23 | (A1UU_RS11815 or WP_001018194.1) or A1UU_RS13470 or A1UU_RS01015 or A1UU_RS08095 or A1UU_RS11210 or A1UU_RS08615 or (A1UU_RS00360 or WP_000133560.1) or (A1UU_RS08615 or A1UU_RS13330) | -
Hydrolysis of Glycylleucine | Glycylleucine + Water <=> Glycine + L-leucine | cytosol | 3.4.11.2 | (WP_001018194.1 or A1UU_RS11815) or A1UU_RS13470 or A1UU_RS01015 or A1UU_RS08095 or A1UU_RS11210 or A1UU_RS08615 or (WP_000133560.1 or A1UU_RS00360) or (A1UU_RS08615 or A1UU_RS13330) | -
Hydrolysis of Glycylphenylalanine | Glycylphenylalanine + Water <=> Glycine + L-phenylalanine | cytosol | 3.4.11.2 | (A1UU_RS11815 or WP_001018194.1) or A1UU_RS13470 or A1UU_RS01015 or A1UU_RS08095 or A1UU_RS11210 or A1UU_RS08615 or (A1UU_RS00360 or WP_000133560.1) or (A1UU_RS13330 or A1UU_RS08615) | -
Hydrolysis of Prolylglycine | Glycylproline + Water <=> Glycine + L-proline | cytosol | 3.4.13.18 | (A1UU_RS11815 or WP_001018194.1) or A1UU_RS13470 or A1UU_RS01015 or A1UU_RS08095 or A1UU_RS11210 or A1UU_RS08615 or (WP_000133560.1 or A1UU_RS00360) or (A1UU_RS13330 or A1UU_RS08615) | -
Hydrolysis of Glycyl-L-tyrosine | Glycyl-L-tyrosine + Water <=> Glycine + L-tyrosine | cytosol | 3.4.11.23 | (A1UU_RS11815 or WP_001018194.1) or A1UU_RS13470 or A1UU_RS01015 or A1UU_RS08095 or A1UU_RS11210 or A1UU_RS08615 or (WP_000133560.1 or A1UU_RS00360) or (A1UU_RS08615 or A1UU_RS13330) | -
Gly-Cys aminopeptidase | Gly-Cys + Water => L-cysteine + Glycine | cytosol | - | (WP_001018194.1 or A1UU_RS11815) or A1UU_RS13470 or A1UU_RS01015 or A1UU_RS08095 or A1UU_RS11210 or A1UU_RS08615 or (WP_000133560.1 or A1UU_RS00360) or (A1UU_RS13330 or A1UU_RS08615) | -